Model Exported from COBRA Toolbox (rangel10/tesis-repo): Glycine and Serine Metabolism
Organism: Saccharomyces cerevisiae S288C
19 reactions and 17 genes.

reaction | equation | compartment | EC | gene rule | PMID
AGTi: Alanine glyoxylate aminotransferase  irreversible | L-Alanine + Glyoxylate -> Glycine + Pyruvate | cytoplasm | 2.6.1.44 | AGX1 | -
GHMT2r: Glycine hydroxymethyltransferase, reversible | L-Serine + 5,6,7,8-Tetrahydrofolate <-> Glycine + H2O + 5,10-Methylenetetrahydrofolate | cytoplasm | 2.1.2.1 | SHM2 | -
GHMT2rm: Glycine hydroxymethyltransferase  reversible  mitochondrial | L-Serine + 5,6,7,8-Tetrahydrofolate <-> Glycine + H2O + 5,10-Methylenetetrahydrofolate | mitochondrion | 2.1.2.1 | SHM1 | -
GCC2am: Glycine cleavage complex  lipoamide   mitochondrial | Glycine + H+ + Lipoamide <-> S aminomethyldihydrolipoamide + CO2 | mitochondrion | 1.4.4.2 | GCV1 and GCV2 and GCV3 and LPD1 | -
GCC2bim: Glycine cleavage system  lipoamide  irreversible  mitochondrial | S aminomethyldihydrolipoamide + 5,6,7,8-Tetrahydrofolate -> Dihydrolipoamide + 5,10-Methylenetetrahydrofolate + Ammonium | mitochondrion | 2.1.2.10 | GCV1 and GCV2 and GCV3 and LPD1 | -
GCC2cm_copy1: Glycine cleavage complex  lipoamide   mitochondrial | Dihydrolipoamide + Nicotinamide adenine dinucleotide <-> H+ + Lipoamide + Nicotinamide adenine dinucleotide - reduced | mitochondrion | 1.8.1, 1.8.1.4 | GCV1 and GCV2 and GCV3 and LPD1 | -
GCCam: Glycine cleavage complex  lipoylprotein   mitochondrial | Glycine + H+ + Lipoylprotein <-> S Aminomethyldihydrolipoylprotein + CO2 | mitochondrion | 1.4.4.2 | GCV1 and GCV2 and GCV3 and LPD1 | -
GCCbim: Glycine cleavage complex  lipoylprotein  irreversible  mitochondrial | S Aminomethyldihydrolipoylprotein + 5,6,7,8-Tetrahydrofolate -> Dihydrolipolprotein + 5,10-Methylenetetrahydrofolate + Ammonium | mitochondrion | 2.1.2.10 | GCV1 and GCV2 and GCV3 and LPD1 | -
GCCcm: Glycine cleavage complex  lipoylprotein   mitochondrial | Dihydrolipolprotein + Nicotinamide adenine dinucleotide <-> H+ + Lipoylprotein + Nicotinamide adenine dinucleotide - reduced | mitochondrion | 1.8.1.4 | GCV1 and GCV2 and GCV3 and LPD1 | -
GLYCLm: Glycine cleavage system  mitochondrial | Glycine + Nicotinamide adenine dinucleotide + 5,6,7,8-Tetrahydrofolate -> CO2 + 5,10-Methylenetetrahydrofolate + Nicotinamide adenine dinucleotide - reduced + Ammonium | mitochondrion | 1.4.4.2, 1.8.1.4, 2.1.2.10 | GCV1 and GCV2 and GCV3 and LPD1 | -
HSDxi: Homoserine dehydrogenase  NADH   irreversible | L-Aspartate 4-semialdehyde + H+ + Nicotinamide adenine dinucleotide - reduced -> L-Homoserine + Nicotinamide adenine dinucleotide | cytoplasm | 1.1.1.3 | HOM6 | -
HSK: Homoserine kinase | ATP + L-Homoserine -> ADP + H+ + O-Phospho-L-homoserine | cytoplasm | 2.7.1.39 | THR1 | -
HSDyi: Homoserine dehydrogenase  NADP   irreversible | L-Aspartate 4-semialdehyde + H+ + Nicotinamide adenine dinucleotide phosphate - reduced -> L-Homoserine + Nicotinamide adenine dinucleotide phosphate | cytoplasm | - | HOM6 | -
PGCD: Phosphoglycerate dehydrogenase | 3-Phospho-D-glycerate + Nicotinamide adenine dinucleotide -> 3-Phosphohydroxypyruvate + H+ + Nicotinamide adenine dinucleotide - reduced | cytoplasm | 1.1.1.95 | SER3 or SER33 | -
PSERT: Phosphoserine transaminase | 3-Phosphohydroxypyruvate + L-Glutamate -> 2-Oxoglutarate + O-Phospho-L-serine | cytoplasm | 2.6.1.52 | SER1 | -
PSP_L: Phosphoserine phosphatase (L-serine) | H2O + O-Phospho-L-serine -> Phosphate + L-Serine | cytoplasm | 3.1.3.3 | SER2 | -
CYSTS: Cystathionine beta synthase | L-Homocysteine + L-Serine -> L-Cystathionine + H2O | cytoplasm | 4.2.1.22 | CYS4 | -
LSERDHr: L-serine dehydrogenase | Nicotinamide adenine dinucleotide phosphate + L-Serine <-> 2-Aminomalonate semialdehyde + H+ + Nicotinamide adenine dinucleotide phosphate - reduced | cytoplasm | 1.1.1.276 | ORA1 | -
SERD_L: L-serine deaminase | L-Serine -> Ammonium + Pyruvate | cytoplasm | 4.3.1.15, 4.3.1.17, 4.3.1.19 | CHA1 or SDL1 | -

Genes: AGX1, CYS4, GCV1, GCV2, GCV3, LPD1, SHM2, SHM1, HOM6, THR1, ORA1, SER3, SER33, SER1, SER2, CHA1, SDL1